Fructose and mannose metabolism in Microbacterium humi DSM 21799
Subsystem of EMBL GEMs Microbacterium humi DSM 21799, a genome-scale metabolic model of Microbacterium humi DSM 21799. It holds 3 reactions and 4 genes.
The model file names no subsystems; reactions are grouped by the subsystem or pathway that their identifiers have in BiGG, VMH, KEGG or MetaCyc, so a group may be only a fragment of its pathway.

1. D Fructose 1 phosphate D glyceraldehyde 3 phosphate lyase, EC 4.1.2.13
   D-Fructose 1-phosphate <-> Dihydroxyacetone phosphate + D-Glyceraldehyde  (cytosol)
   Genes: WP_091179156.1 or WP_091181717.1

2. L-rhamnose transport via proton symport
   H+ [extracellular space] + L-Rhamnose [extracellular space] -> H+ [cytosol] + L-Rhamnose [cytosol]
   Genes: WP_091187749.1

3. D sorbitol dehydrogenase  D fructose producing, EC 1.1.1.15
   NAD+ + D-Sorbitol -> D-Fructose + H+ + NADH  (cytosol)
   Genes: WP_091179874.1

Genes: WP_091179156.1, WP_091181717.1, WP_091187749.1, WP_091179874.1